# Microbial metabolism in diverse environments - Streptomyces nodosus (part 1 of 3)
KEGG pathway snq01120
Organism: Streptomyces nodosus (Prokaryotes > Bacteria > Actinomycetota > Streptomyces)
Derived from the reference map by orthology, which does not show that the pathway is active here.
Only part of this genome's gene assignments is listed here.
Class: Pathway map

## Pentose phosphate pathway (Pentose phosphate cycle) (module M00004, complete in this genome)
Step 1: beta-D-Glucose 6-phosphate <=> D-Glucono-1,5-lactone 6-phosphate. beta-D-Glucose 6-phosphate + NADP+ <=> D-Glucono-1,5-lactone 6-phosphate + NADPH + H+ (R02736, EC 1.1.1.363, 1.1.1.49). Catalysed by glucose-6-phosphate 1-dehydrogenase: zwf (CP978_04075), CP978_09335, CP978_28565. Alternatively: beta-D-Glucose 6-phosphate + NAD+ <=> D-Glucono-1,5-lactone 6-phosphate + NADH + H+ (R10907, EC 1.1.1.363). Catalysed by glucose-6-phosphate 1-dehydrogenase: zwf, CP978_09335, CP978_28565.
Step 2: D-Glucono-1,5-lactone 6-phosphate <=> 6-Phospho-D-gluconate. D-Glucono-1,5-lactone 6-phosphate + H2O <=> 6-Phospho-D-gluconate (R02035, EC 3.1.1.31). Catalysed by 6-phosphogluconolactonase: pgl (CP978_09345); 6-phosphogluconolactonase: CP978_01340, CP978_04410.
Step 3: 6-Phospho-D-gluconate <=> D-Ribulose 5-phosphate. 6-Phospho-D-gluconate + NADP+ <=> D-Ribulose 5-phosphate + CO2 + NADPH + H+ (R01528, EC 1.1.1.44). Catalysed by 6-phosphogluconate dehydrogenase: gndA (CP978_05470), gnd (CP978_17440), gnd (CP978_28555), gndA (CP978_30160). Alternatively: 6-Phospho-D-gluconate + NAD+ <=> D-Ribulose 5-phosphate + CO2 + NADH + H+ (R10221, EC 1.1.1.343). Catalysed by 6-phosphogluconate dehydrogenase: gndA, gnd.
Step 4: D-Ribulose 5-phosphate <=> D-Xylulose 5-phosphate (R01529, EC 5.1.3.1). Catalysed by ribulose-phosphate 3-epimerase: rpe (CP978_06880).
Step 5: From the product of step 3: D-Ribulose 5-phosphate <=> D-Ribose 5-phosphate. D-Ribose 5-phosphate <=> D-Ribulose 5-phosphate (R01056, EC 5.3.1.6). Catalysed by ribose 5-phosphate isomerase B: CP978_12315, CP978_28445.
Step 6: D-Ribose 5-phosphate + D-Xylulose 5-phosphate <=> Sedoheptulose 7-phosphate + D-Glyceraldehyde 3-phosphate. Sedoheptulose 7-phosphate + D-Glyceraldehyde 3-phosphate <=> D-Ribose 5-phosphate + D-Xylulose 5-phosphate (R01641, EC 2.2.1.1). Catalysed by transketolase: CP978_09325, CP978_27250.
Step 7: Sedoheptulose 7-phosphate + D-Glyceraldehyde 3-phosphate <=> D-Erythrose 4-phosphate + D-Fructose 6-phosphate (R08575, EC 2.2.1.2). Catalysed by transaldolase: tal (CP978_09330).
Step 8: D-Erythrose 4-phosphate + D-Xylulose 5-phosphate <=> D-Fructose 6-phosphate + D-Glyceraldehyde 3-phosphate. D-Fructose 6-phosphate + D-Glyceraldehyde 3-phosphate <=> D-Erythrose 4-phosphate + D-Xylulose 5-phosphate (R01067, EC 2.2.1.1). Catalysed by transketolase: CP978_09325, CP978_27250.
Step 9: D-Fructose 6-phosphate <=> alpha-D-Glucose 6-phosphate. alpha-D-Glucose 6-phosphate <=> D-Fructose 6-phosphate (R13199, EC 5.3.1.9). Catalysed by glucose-6-phosphate isomerase: CP978_09400.
Step 10: alpha-D-Glucose 6-phosphate <=> beta-D-Glucose 6-phosphate (R02739, EC 5.3.1.9). Catalysed by glucose-6-phosphate isomerase: CP978_09400.

## Ectoine biosynthesis, aspartate => ectoine (module M00033, complete in this genome)
Step 1: L-Aspartate <=> 4-Phospho-L-aspartate. ATP + L-Aspartate <=> ADP + 4-Phospho-L-aspartate (R00480, EC 2.7.2.4). Catalysed by aspartate kinase: CP978_18425.
Step 2: 4-Phospho-L-aspartate <=> L-Aspartate 4-semialdehyde. L-Aspartate 4-semialdehyde + Orthophosphate + NADP+ <=> 4-Phospho-L-aspartate + NADPH + H+ (R02291, EC 1.2.1.11). Catalysed by aspartate-semialdehyde dehydrogenase: CP978_12360, CP978_18430.
Step 3: L-Aspartate 4-semialdehyde <=> L-2,4-Diaminobutanoate. L-Glutamate + L-Aspartate 4-semialdehyde <=> 2-Oxoglutarate + L-2,4-Diaminobutanoate (R06977, EC 2.6.1.76). Catalysed by diaminobutyrate-2-oxoglutarate transaminase: ectB (CP978_08995), CP978_25035.
Step 4: L-2,4-Diaminobutanoate <=> N(gamma)-Acetyldiaminobutyrate. L-2,4-Diaminobutanoate + Acetyl-CoA <=> N(gamma)-Acetyldiaminobutyrate + CoA (R06978, EC 2.3.1.178). Catalysed by L-2,4-diaminobutyric acid acetyltransferase: ectA (CP978_08990).
Step 5: N(gamma)-Acetyldiaminobutyrate <=> Ectoine. N(gamma)-Acetyldiaminobutyrate <=> H2O + Ectoine (R06979, EC 4.2.1.108). Catalysed by L-ectoine synthase: CP978_09000.

## Assimilatory sulfate reduction, sulfate => H2S (module M00176, complete in this genome)
Step 1: Sulfate <=> Adenylyl sulfate. ATP + Sulfate <=> Diphosphate + Adenylyl sulfate (R00529, EC 2.7.7.4). Catalysed by sulfate adenylyltransferase subunit 1: CP978_26495; sulfate adenylyltransferase subunit 2: cysD (CP978_26500).
Step 2: Adenylyl sulfate <=> 3'-Phosphoadenylyl sulfate. ATP + Adenylyl sulfate <=> ADP + 3'-Phosphoadenylyl sulfate (R00509, EC 2.7.1.25). Catalysed by adenylylsulfate kinase: cysC (CP978_26505).
Step 3: 3'-Phosphoadenylyl sulfate <=> Sulfite. Thioredoxin + 3'-Phosphoadenylyl sulfate <=> Thioredoxin disulfide + Sulfite + Adenosine 3',5'-bisphosphate (R02021, EC 1.8.4.8). Catalysed by phosphoadenosine phosphosulfate reductase: CP978_26510.
Step 4: Sulfite <=> Hydrogen sulfide. Hydrogen sulfide + 6 Oxidized ferredoxin + 3 H2O <=> Sulfite + 6 Reduced ferredoxin + 6 H+ (R00859, EC 1.8.7.1). Catalysed by sulfite reductase (ferredoxin): CP978_26520.

## Phosphate acetyltransferase-acetate kinase pathway, acetyl-CoA => acetate (module M00579, complete in this genome)
Step 1: Acetyl-CoA <=> Acetyl phosphate. Acetyl-CoA + Orthophosphate <=> CoA + Acetyl phosphate (R00230, EC 2.3.1.8). Catalysed by phosphate acetyltransferase: CP978_23300.
Step 2: Acetyl phosphate <=> Acetate. ATP + Acetate <=> ADP + Acetyl phosphate (R00315, EC 2.7.2.1). Catalysed by acetate kinase: CP978_23295.

## CAM (Crassulacean acid metabolism), dark (module M00168, complete in this genome)
Step 1: Phosphoenolpyruvate + CO2 <=> Oxaloacetate. Orthophosphate + Oxaloacetate <=> H2O + Phosphoenolpyruvate + CO2 (R00345, EC 4.1.1.31). Catalysed by phosphoenolpyruvate carboxylase: CP978_14605.
Step 2: Oxaloacetate <=> (S)-Malate. (S)-Malate + NAD+ <=> Oxaloacetate + NADH + H+ (R00342, EC 1.1.1.37). Catalysed by malate dehydrogenase: CP978_20645.

## Reductive citrate cycle (Arnon-Buchanan cycle) (module M00173, partly present)
Step 1: Acetyl-CoA <=> Pyruvate. 2 Reduced ferredoxin + Acetyl-CoA + CO2 + 2 H+ <=> 2 Oxidized ferredoxin + Pyruvate + CoA (R01196, EC 1.2.7.11). Catalysed by 2-oxoglutarate/2-oxoacid ferredoxin oxidoreductase subunit alpha: CP978_19715; 2-oxoglutarate/2-oxoacid ferredoxin oxidoreductase subunit beta: CP978_19710.
Step 2: Pyruvate <=> Phosphoenolpyruvate. ATP + Pyruvate + H2O <=> AMP + Phosphoenolpyruvate + Orthophosphate (R00199, EC 2.7.9.2). Catalysed by pyruvate, water dikinase: CP978_21750, CP978_21755. Alternatively: ATP + Pyruvate + Orthophosphate <=> AMP + Phosphoenolpyruvate + Diphosphate (R00206, EC 2.7.9.1). Catalysed by pyruvate, orthophosphate dikinase: CP978_11670.
Step 3: Phosphoenolpyruvate <=> Oxaloacetate. Reaction R00345 (CP978_14605), as in step 1 of module M00168.
  Alternative to steps 2-3: Pyruvate <=> Oxaloacetate. ATP + Pyruvate + HCO3- <=> ADP + Orthophosphate + Oxaloacetate (R00344, EC 6.4.1.1). Catalysed by pyruvate carboxylase: CP978_27335.
Step 4: Oxaloacetate <=> (S)-Malate. Reaction R00342 (CP978_20645), as in step 2 of module M00168.
Step 5: (S)-Malate <=> Fumarate. (S)-Malate <=> Fumarate + H2O (R01082, EC 4.2.1.2). Catalysed by fumarate hydratase, class I: CP978_21670; fumarate hydratase, class II: CP978_21665, fumC (CP978_28225).
Step 6: Fumarate <=> Succinate. Quinone + Succinate <=> Hydroquinone + Fumarate (R02164, EC 1.3.5.1). Catalysed by succinate dehydrogenase flavoprotein subunit: CP978_05265, CP978_20775; succinate dehydrogenase iron-sulfur subunit: CP978_05260, CP978_20770; succinate dehydrogenase cytochrome b subunit: CP978_05270, sdhC (CP978_20785); succinate dehydrogenase membrane anchor subunit: CP978_20780.
Step 7: Succinate <=> Succinyl-CoA. ATP + Succinate + CoA <=> ADP + Orthophosphate + Succinyl-CoA (R00405, EC 6.2.1.5). Catalysed by succinyl-CoA synthetase alpha subunit: sucD (CP978_20595); succinyl-CoA synthetase beta subunit: CP978_20590.
Step 8: Succinyl-CoA <=> 2-Oxoglutarate. 2 Reduced ferredoxin + Succinyl-CoA + CO2 + 2 H+ <=> 2 Oxidized ferredoxin + 2-Oxoglutarate + CoA (R01197, EC 1.2.7.11, 1.2.7.3). Catalysed by 2-oxoglutarate/2-oxoacid ferredoxin oxidoreductase subunit alpha: CP978_19715; 2-oxoglutarate/2-oxoacid ferredoxin oxidoreductase subunit beta: CP978_19710.
Step 9: 2-Oxoglutarate <=> Isocitrate. Isocitrate + NADP+ <=> 2-Oxoglutarate + CO2 + NADPH + H+ (R00267, EC 1.1.1.42). Catalysed by isocitrate dehydrogenase: CP978_05610.
Step 10: Isocitrate <=> cis-Aconitate. Isocitrate <=> cis-Aconitate + H2O (R01900, EC 4.2.1.3). Catalysed by aconitate hydratase: acnA (CP978_25960).
Step 11: cis-Aconitate <=> Citrate. Citrate <=> cis-Aconitate + H2O (R01325, EC 4.2.1.3). Catalysed by aconitate hydratase: acnA.
Step 12: Citrate <=> (3S)-Citryl-CoA. Reaction R01322.
Step 13: (3S)-Citryl-CoA <=> Oxaloacetate + Acetyl-CoA. Reaction R00354.

## Reductive pentose phosphate cycle (Calvin cycle) (module M00165, partly present)
Step 1: CO2 + D-Ribulose 1,5-bisphosphate <=> 3-Phospho-D-glycerate. Reaction R00024.
Step 2: 3-Phospho-D-glycerate <=> 3-Phospho-D-glyceroyl phosphate. ATP + 3-Phospho-D-glycerate <=> ADP + 3-Phospho-D-glyceroyl phosphate (R01512, EC 2.7.2.3). Catalysed by phosphoglycerate kinase: pgk (CP978_09420).
Step 3: 3-Phospho-D-glyceroyl phosphate <=> D-Glyceraldehyde 3-phosphate. D-Glyceraldehyde 3-phosphate + Orthophosphate + NAD+ <=> 3-Phospho-D-glyceroyl phosphate + NADH + H+ (R01061, EC 1.2.1.12). Catalysed by glyceraldehyde 3-phosphate dehydrogenase (phosphorylating): gap (CP978_03355), gap (CP978_09425), CP978_32730.
Step 4: D-Glyceraldehyde 3-phosphate <=> Glycerone phosphate (R01015, EC 5.3.1.1). Catalysed by triosephosphate isomerase (TIM): CP978_09415.
Step 5: D-Glyceraldehyde 3-phosphate + Glycerone phosphate <=> D-Fructose 1,6-bisphosphate. D-Fructose 1,6-bisphosphate <=> Glycerone phosphate + D-Glyceraldehyde 3-phosphate (R01068, EC 4.1.2.13). Catalysed by fructose-bisphosphate aldolase, class II: CP978_18300, CP978_31510.
Step 6: D-Fructose 1,6-bisphosphate <=> D-Fructose 6-phosphate. D-Fructose 1,6-bisphosphate + H2O <=> D-Fructose 6-phosphate + Orthophosphate (R00762, EC 3.1.3.11). Catalysed by fructose-1,6-bisphosphatase II: glpX (CP978_21685).
Step 7: D-Fructose 6-phosphate + D-Glyceraldehyde 3-phosphate <=> D-Erythrose 4-phosphate + D-Xylulose 5-phosphate. Reaction R01067 (CP978_09325, CP978_27250), as in step 8 of module M00004.
Step 8: D-Erythrose 4-phosphate + Glycerone phosphate <=> Sedoheptulose 1,7-bisphosphate. Sedoheptulose 1,7-bisphosphate <=> Glycerone phosphate + D-Erythrose 4-phosphate (R01829, EC 4.1.2.13). Catalysed by fructose-bisphosphate aldolase, class II: CP978_18300, CP978_31510.
Step 9: From the product of step 7: D-Erythrose 4-phosphate + D-Fructose 6-phosphate <=> Sedoheptulose 7-phosphate + D-Glyceraldehyde 3-phosphate. Reaction R08575 (tal), as in step 7 of module M00004.
Step 10: From the product of step 8: Sedoheptulose 1,7-bisphosphate <=> Sedoheptulose 7-phosphate. Reaction R01845.
Step 11: Sedoheptulose 7-phosphate + D-Glyceraldehyde 3-phosphate <=> D-Ribose 5-phosphate + D-Xylulose 5-phosphate. Reaction R01641 (CP978_09325, CP978_27250), as in step 6 of module M00004.
Step 12: D-Ribose 5-phosphate <=> D-Ribulose 5-phosphate. Reaction R01056 (CP978_12315, CP978_28445), as in step 5 of module M00004.
Step 13: From the product of step 11: D-Xylulose 5-phosphate <=> D-Ribulose 5-phosphate. Reaction R01529 (rpe), as in step 4 of module M00004.
Step 14: D-Ribulose 5-phosphate <=> D-Ribulose 1,5-bisphosphate. Reaction R01523.

## Lysine degradation, bacteria, L-lysine => glutarate => succinate/acetyl-CoA (module M00957, partly present)
Step 1: L-Lysine <=> 5-Aminopentanamide. L-Lysine + Oxygen <=> 5-Aminopentanamide + CO2 + H2O (R00449, EC 1.13.12.2). Catalysed by lysine 2-monooxygenase: CP978_06815.
Step 2: 5-Aminopentanamide <=> 5-Aminopentanoate. 5-Aminopentanamide + H2O <=> 5-Aminopentanoate + Ammonia (R02273, EC 3.5.1.30). Catalysed by 5-aminopentanamidase: CP978_06820.
Step 3: 5-Aminopentanoate <=> 5-Oxopentanoate. 5-Aminopentanoate + 2-Oxoglutarate <=> 5-Oxopentanoate + L-Glutamate (R02274, EC 2.6.1.48). Catalysed by 4-aminobutyrate aminotransferase / (S)-3-amino-2-methylpropionate transaminase / 5-aminovalerate transaminase: gabT (CP978_24390).
Step 4: 5-Oxopentanoate <=> Glutarate. 5-Oxopentanoate + NAD+ + H2O <=> Glutarate + NADH + H+ (R02401, EC 1.2.1.20). Catalysed by succinate-semialdehyde dehydrogenase / glutarate-semialdehyde dehydrogenase: CP978_00975, CP978_01485, CP978_05705, CP978_20460.
Step 5: Glutarate + 2-Oxoglutarate <=> (S)-2-Hydroxyglutarate + Succinate. Reaction R12216.
Step 6: (S)-2-Hydroxyglutarate <=> 2-Oxoglutarate. (S)-2-Hydroxyglutarate + Quinone <=> 2-Oxoglutarate + Hydroquinone (R12217, EC 1.1.5.13). Catalysed by (S)-2-hydroxyglutarate dehydrogenase: CP978_01525, CP978_16485.
Step 7: From the product of step 4: Glutarate <=> Glutaryl-CoA. Reaction R13035.
Step 8: Glutaryl-CoA <=> Crotonoyl-CoA. Glutaryl-CoA + Electron-transferring flavoprotein <=> Crotonoyl-CoA + Reduced electron-transferring flavoprotein + CO2 (R02488, EC 1.3.8.6). Catalysed by glutaryl-CoA dehydrogenase: CP978_03625.
Step 9: Crotonoyl-CoA <=> (S)-3-Hydroxybutanoyl-CoA. (S)-3-Hydroxybutanoyl-CoA <=> Crotonoyl-CoA + H2O (R03026, EC 4.2.1.17). Catalysed by enoyl-CoA hydratase: CP978_23420, CP978_31700; 3-hydroxyacyl-CoA dehydrogenase / enoyl-CoA hydratase / 3-hydroxybutyryl-CoA epimerase: CP978_28835.
Step 10: (S)-3-Hydroxybutanoyl-CoA <=> Acetoacetyl-CoA. (S)-3-Hydroxybutanoyl-CoA + NAD+ <=> Acetoacetyl-CoA + NADH + H+ (R01975, EC 1.1.1.35). Catalysed by 3-hydroxyacyl-CoA dehydrogenase / enoyl-CoA hydratase / 3-hydroxybutyryl-CoA epimerase: CP978_28835.
Step 11: Acetoacetyl-CoA <=> Acetyl-CoA. 2 Acetyl-CoA <=> CoA + Acetoacetyl-CoA (R00238, EC 2.3.1.16, 2.3.1.9). Catalysed by acetyl-CoA C-acetyltransferase: CP978_14320, CP978_23195, CP978_28830; acetyl-CoA acyltransferase: CP978_06240, CP978_26050.

## Phenylacetate degradation, phenylaxetate => acetyl-CoA/succinyl-CoA (module M00878, partly present)
Step 1: Phenylacetic acid <=> Phenylacetyl-CoA. ATP + Phenylacetic acid + CoA <=> AMP + Diphosphate + Phenylacetyl-CoA (R02539, EC 6.2.1.30). Catalysed by phenylacetate-CoA ligase: paaF (CP978_33065).
Step 2: Phenylacetyl-CoA <=> 2-(1,2-Epoxy-1,2-dihydrophenyl)acetyl-CoA. Phenylacetyl-CoA + Oxygen + NADPH + H+ <=> 2-(1,2-Epoxy-1,2-dihydrophenyl)acetyl-CoA + H2O + NADP+ (R09838, EC 1.14.13.149). Catalysed by ring-1,2-phenylacetyl-CoA epoxidase subunit PaaA: CP978_33030; ring-1,2-phenylacetyl-CoA epoxidase subunit PaaB: CP978_33025; ring-1,2-phenylacetyl-CoA epoxidase subunit PaaC: paaI (CP978_33020); ring-1,2-phenylacetyl-CoA epoxidase subunit PaaD: paaJ (CP978_33015); ring-1,2-phenylacetyl-CoA epoxidase subunit PaaE: paaK (CP978_33010).
Step 3: 2-(1,2-Epoxy-1,2-dihydrophenyl)acetyl-CoA <=> 2-Oxepin-2(3H)-ylideneacetyl-CoA (R09837, EC 5.3.3.18). Catalysed by 2-(1,2-epoxy-1,2-dihydrophenyl)acetyl-CoA isomerase: CP978_22060, CP978_33035.
Step 4: 2-Oxepin-2(3H)-ylideneacetyl-CoA <=> 3-Oxo-5,6-dehydrosuberyl-CoA semialdehyde. Reaction R09836.
Step 5: 3-Oxo-5,6-dehydrosuberyl-CoA semialdehyde <=> 3-Oxo-5,6-dehydrosuberyl-CoA. Reaction R09820.
Step 6: 3-Oxo-5,6-dehydrosuberyl-CoA <=> 5-Carboxy-2-pentenoyl-CoA. 3-Oxo-5,6-dehydrosuberyl-CoA + CoA <=> 5-Carboxy-2-pentenoyl-CoA + Acetyl-CoA (R09839, EC 2.3.1.223). Catalysed by 2-(1,2-epoxy-1,2-dihydrophenyl)acetyl-CoA isomerase: CP978_22060, CP978_33035.
Step 7: 5-Carboxy-2-pentenoyl-CoA <=> (3S)-3-Hydroxyadipyl-CoA. 5-Carboxy-2-pentenoyl-CoA + H2O <=> (3S)-3-Hydroxyadipyl-CoA (R06942, EC 4.2.1.17). Catalysed by enoyl-CoA hydratase: CP978_23420, CP978_31700; 3-hydroxyacyl-CoA dehydrogenase / enoyl-CoA hydratase / 3-hydroxybutyryl-CoA epimerase: CP978_28835.
Step 8: (3S)-3-Hydroxyadipyl-CoA <=> 3-Oxoadipyl-CoA. (3S)-3-Hydroxyadipyl-CoA + NAD+ <=> 3-Oxoadipyl-CoA + NADH + H+ (R06941, EC 1.1.1.157, 1.1.1.35). Catalysed by 3-hydroxybutyryl-CoA dehydrogenase: CP978_07490, CP978_17675, CP978_23135, CP978_27110, CP978_33040; 3-hydroxyacyl-CoA dehydrogenase / enoyl-CoA hydratase / 3-hydroxybutyryl-CoA epimerase: CP978_28835.
Step 9: 3-Oxoadipyl-CoA <=> Succinyl-CoA. Succinyl-CoA + Acetyl-CoA <=> CoA + 3-Oxoadipyl-CoA (R00829, EC 2.3.1.16). Catalysed by acetyl-CoA acyltransferase: CP978_06240, CP978_26050.

## F420 biosynthesis, archaea (module M00378, partly present)
Step 1: 5-Amino-6-(1-D-ribitylamino)uracil <=> 5-Amino-5-(4-hydroxybenzyl)-6-(D-ribitylimino)-5,6-dihydrouracil. 5-Amino-6-(1-D-ribitylamino)uracil + L-Tyrosine + S-Adenosyl-L-methionine <=> 5-Amino-5-(4-hydroxybenzyl)-6-(D-ribitylimino)-5,6-dihydrouracil + Iminoglycine + L-Methionine + 5'-Deoxyadenosine (R12161, EC 2.5.1.147). Catalysed by FO synthase: CP978_15160.
Step 2: 5-Amino-5-(4-hydroxybenzyl)-6-(D-ribitylimino)-5,6-dihydrouracil <=> 7,8-Didemethyl-8-hydroxy-5-deazariboflavin. 5-Amino-5-(4-hydroxybenzyl)-6-(D-ribitylimino)-5,6-dihydrouracil + S-Adenosyl-L-methionine <=> 7,8-Didemethyl-8-hydroxy-5-deazariboflavin + Ammonia + L-Methionine + 5'-Deoxyadenosine (R12162, EC 4.3.1.32). Catalysed by FO synthase: CP978_15160.
Step 3: New starting compound: (2S)-2-Phospholactate <=> (2S)-Lactyl-2-diphospho-5'-guanosine. (2S)-2-Phospholactate + GTP <=> (2S)-Lactyl-2-diphospho-5'-guanosine + Diphosphate (R09397, EC 2.7.7.68). Catalysed by 2-phospho-L-lactate/phosphoenolpyruvate guanylyltransferase: cofC (CP978_23945).
Step 4: (2S)-Lactyl-2-diphospho-5'-guanosine + 7,8-Didemethyl-8-hydroxy-5-deazariboflavin <=> Coenzyme F420-0. 7,8-Didemethyl-8-hydroxy-5-deazariboflavin + (2S)-Lactyl-2-diphospho-5'-guanosine <=> Coenzyme F420-0 + GMP (R09398, EC 2.7.8.28). Catalysed by LPPG:FO 2-phospho-L-lactate transferase: CP978_14100.
Step 5: Coenzyme F420-0 <=> Coenzyme F420-1. Coenzyme F420-0 + GTP + L-Glutamate <=> Coenzyme F420-1 + GDP + Orthophosphate (R09399, EC 6.3.2.31). Catalysed by dehydro coenzyme F420 reductase / coenzyme F420-0:L-glutamate ligase / coenzyme F420-1:gamma-L-glutamate ligase: CP978_14105.
Step 6: Coenzyme F420-1 <=> Coenzyme F420. Coenzyme F420-1 + GTP + L-Glutamate <=> Coenzyme F420 + GDP + Orthophosphate (R09400, EC 6.3.2.34). Catalysed by dehydro coenzyme F420 reductase / coenzyme F420-0:L-glutamate ligase / coenzyme F420-1:gamma-L-glutamate ligase: CP978_14105.

## Trans-cinnamate degradation, trans-cinnamate => acetyl-CoA (module M00545, partly present)
Step 1: trans-Cinnamate <=> cis-3-(3-Carboxyethenyl)-3,5-cyclohexadiene-1,2-diol. trans-Cinnamate + Oxygen + NADH + H+ <=> cis-3-(3-Carboxyethenyl)-3,5-cyclohexadiene-1,2-diol + NAD+ (R06783, EC 1.14.12.19). Catalysed by 3-phenylpropionate/trans-cinnamate dioxygenase ferredoxin reductase component: CP978_10175, CP978_11625; 3-phenylpropionate/trans-cinnamate dioxygenase ferredoxin component: CP978_09270.
Step 2: cis-3-(3-Carboxyethenyl)-3,5-cyclohexadiene-1,2-diol <=> trans-2,3-Dihydroxycinnamate. Reaction R06785.
Step 3: From the substrate of step 1: trans-Cinnamate => trans-3-Hydroxycinnamate. Reaction R06781.
Step 4: trans-3-Hydroxycinnamate <=> trans-2,3-Dihydroxycinnamate. trans-3-Hydroxycinnamate + Oxygen + NADH + H+ <=> trans-2,3-Dihydroxycinnamate + H2O + NAD+ (R06787, EC 1.14.13.127). Catalysed by 3-(3-hydroxy-phenyl)propionate hydroxylase: CP978_24900.
Step 5: trans-2,3-Dihydroxycinnamate <=> 2-Hydroxy-6-ketononatrienedioate. Reaction R06788.
Step 6: 2-Hydroxy-6-ketononatrienedioate <=> 2-Hydroxy-2,4-pentadienoate. 2-Hydroxy-6-ketononatrienedioate + H2O <=> 2-Hydroxy-2,4-pentadienoate + Fumarate (R06789, EC 3.7.1.14). Catalysed by 2-hydroxy-6-oxonona-2,4-dienedioate hydrolase: CP978_25550.
Step 7: 2-Hydroxy-2,4-pentadienoate <=> 4-Hydroxy-2-oxopentanoate. 2-Hydroxy-2,4-pentadienoate + H2O <=> 4-Hydroxy-2-oxopentanoate (R02601, EC 4.2.1.80). Catalysed by 2-keto-4-pentenoate hydratase: CP978_25545.
Step 8: 4-Hydroxy-2-oxopentanoate <=> Acetaldehyde. Acetaldehyde + Pyruvate <=> 4-Hydroxy-2-oxopentanoate (R00750, EC 4.1.3.39). Catalysed by 4-hydroxy 2-oxovalerate aldolase: dmpG (CP978_25535).
Step 9: Acetaldehyde <=> Acetyl-CoA. Acetaldehyde + CoA + NAD+ <=> Acetyl-CoA + NADH + H+ (R00228, EC 1.2.1.10). Catalysed by acetaldehyde dehydrogenase: CP978_25540.

## Methylcitrate cycle (module M00982, partly present)
Step 1: Oxaloacetate + Propanoyl-CoA <=> 2-Methylcitrate. Reaction R00931.
Step 2: 2-Methylcitrate <=> 2-Methyl-trans-aconitate. Reaction R11263.
Step 3: 2-Methyl-trans-aconitate <=> (Z)-But-2-ene-1,2,3-tricarboxylate. Reaction R11264.
  Alternative to steps 2-3: 2-Methylcitrate <=> (Z)-But-2-ene-1,2,3-tricarboxylate. 2-Methylcitrate <=> (Z)-But-2-ene-1,2,3-tricarboxylate + H2O (R04424, EC 4.2.1.79). Catalysed by 2-methylcitrate dehydratase: CP978_30465.
Step 4: (Z)-But-2-ene-1,2,3-tricarboxylate <=> (2S,3R)-3-Hydroxybutane-1,2,3-tricarboxylate. (2S,3R)-3-Hydroxybutane-1,2,3-tricarboxylate <=> (Z)-But-2-ene-1,2,3-tricarboxylate + H2O (R04425, EC 4.2.1.99). Catalysed by aconitate hydratase A / 2-methylisocitrate dehydratase: acnA.
Step 5: (2S,3R)-3-Hydroxybutane-1,2,3-tricarboxylate <=> Succinate. (2S,3R)-3-Hydroxybutane-1,2,3-tricarboxylate <=> Pyruvate + Succinate (R00409, EC 4.1.3.30). Catalysed by isocitrate/methylisocitrate lyase: aceA (CP978_31720).
Step 6: Succinate <=> Fumarate. Reaction R02164 (CP978_05265, CP978_20775, CP978_05260, CP978_20770, CP978_05270, sdhC, CP978_20780), as in step 6 of module M00173.
Step 7: Fumarate <=> (S)-Malate. Reaction R01082 (CP978_21670, CP978_21665, fumC), as in step 5 of module M00173.
Step 8: (S)-Malate <=> Oxaloacetate. Reaction R00342 (CP978_20645), as in step 2 of module M00168.

## Denitrification, nitrate => nitrogen (module M00529, partly present)
Step 1: Nitrate <=> Nitrite. Nitrite + Acceptor + H2O <=> Nitrate + Reduced acceptor (R00798, EC 1.7.99.-). Catalysed by nitrate reductase / nitrite oxidoreductase, alpha subunit: CP978_01730, CP978_33905; nitrate reductase / nitrite oxidoreductase, beta subunit: narH (CP978_01735), narH (CP978_33910); nitrate reductase gamma subunit: narI (CP978_01745), narI (CP978_33920).
Step 2: Nitrite <=> Nitric oxide. Nitric oxide + H2O + Ferricytochrome c <=> Nitrite + Ferrocytochrome c + H+ (R00783, EC 1.7.2.1). Catalysed by nitrite reductase (NO-forming): CP978_33890. Alternatively: Nitric oxide + H2O + Oxidized azurin <=> Nitrite + Reduced azurin + H+ (R00785, EC 1.7.2.1). Catalysed by nitrite reductase (NO-forming): CP978_33890.
Step 3: Nitric oxide <=> Nitrous oxide. 2 Nitric oxide + 2 Ferrocytochrome c + 2 H+ <=> Nitrous oxide + 2 Ferricytochrome c + H2O (R00294, EC 1.7.2.5). Catalysed by nitric oxide reductase subunit B: CP978_33930.
Step 4: Nitrous oxide <=> Nitrogen. Reaction R02804.

## Semi-phosphorylative Entner-Doudoroff pathway, gluconate => glycerate-3P (module M00308, partly present)
Step 1: D-Gluconic acid <=> 2-Dehydro-3-deoxy-D-gluconate. Reaction R01538.
Step 2: 2-Dehydro-3-deoxy-D-gluconate <=> 2-Dehydro-3-deoxy-6-phospho-D-gluconate. ATP + 2-Dehydro-3-deoxy-D-gluconate <=> ADP + 2-Dehydro-3-deoxy-6-phospho-D-gluconate (R01541, EC 2.7.1.45). Catalysed by 2-dehydro-3-deoxygluconokinase: CP978_02155, CP978_21465.
Step 3: 2-Dehydro-3-deoxy-6-phospho-D-gluconate <=> D-Glyceraldehyde 3-phosphate + Pyruvate (R05605, EC 4.1.2.14). Catalysed by 2-dehydro-3-deoxyphosphogluconate aldolase / (4S)-4-hydroxy-2-oxoglutarate aldolase: eda (CP978_02165), eda (CP978_11030).
Step 4: D-Glyceraldehyde 3-phosphate <=> 3-Phospho-D-glyceroyl phosphate. Reaction R01061 (gap, CP978_32730), as in step 3 of module M00165.
Step 5: 3-Phospho-D-glyceroyl phosphate <=> 3-Phospho-D-glycerate. Reaction R01512 (pgk), as in step 2 of module M00165.

## Further reactions
  Acetyl-CoA <=> Malonyl-CoA. ATP + Acetyl-CoA + HCO3- <=> ADP + Orthophosphate + Malonyl-CoA (R00742, EC 6.4.1.2). Catalysed by acetyl-CoA/propionyl-CoA/long-chain acyl-CoA carboxylase, biotin carboxylase, biotin carboxyl carrier protein: CP978_21185.
  3-Hydroxypropionyl-CoA <=> Propenoyl-CoA. 3-Hydroxypropionyl-CoA <=> Propenoyl-CoA + H2O (R03045, EC 4.2.1.17). Catalysed by enoyl-CoA hydratase: CP978_23420, CP978_31700; 3-hydroxyacyl-CoA dehydrogenase / enoyl-CoA hydratase / 3-hydroxybutyryl-CoA epimerase: CP978_28835.
